370_genome (pavan-kumar-s/community_modelling): NAD de novo biosynthesis I (from aspartate)
Organism: an organism or community that the file does not name
9 reactions and 5 genes.

reaction | equation | compartment | EC | gene rule | PMID
rxn00105_c0: ATP:nicotinamide-nucleotide adenylyltransferase | ATP + Nicotinamide ribonucleotide ⇌ NAD + PPi | cytosol | 2.7.7.18 | NODE_1_305704_306282 | -
rxn00262_c0: L-Aspartic acid:oxygen oxidoreductase (deaminating) | H2O + O2 + L-Aspartate → NH3 + H2O2 + Oxaloacetate | cytosol | 1.4.3.16 | NODE_1_1136861_1135338 | -
rxn00338_c0: L-aspartate:oxygen oxidoreductase | O2 + L-Aspartate → H+ + H2O2 + Iminoaspartate | cytosol | 1.4.3.16 | NODE_1_1136861_1135338 | -
rxn02988_c0: glycerone phosphate:iminosuccinate alkyltransferase (cyclizing) | Iminoaspartate + Glycerone-phosphate → 2 H2O + Phosphate + Quinolinate | cytosol | 2.5.1.72 | NODE_1_1138131_1137082 | -
rxn02402_c0: Nicotinate-nucleotide:pyrophosphate phosphoribosyltransferase (carboxylating) | H+ + PRPP + Quinolinate → CO2 + PPi + Nicotinate ribonucleotide | cytosol | 2.4.2.19 | NODE_1_1135301_1134420 | -
rxn02155_c0: ATP:nicotinamide-nucleotide adenylyltransferase | ATP + Nicotinate ribonucleotide ⇌ PPi + Deamido-NAD | cytosol | 2.7.7.18 | NODE_1_305704_306282 | -
rxn00138_c0: deamido-NAD+:ammonia ligase (AMP-forming) | ATP + NH3 + Deamido-NAD → 2 H+ + NAD + AMP + PPi | cytosol | 6.3.5.1 | NODE_1_412169_413848 | -
rxn00190_c0: Deamido-NAD+:L-glutamine amido-ligase (AMP-forming) | H2O + ATP + L-Glutamine + Deamido-NAD → 2 H+ + NAD + L-Glutamate + AMP + PPi | cytosol | 6.3.5.1 | NODE_1_412169_413848 | -
rxn08168_c0: L-aspartate : fumarate oxidoreductase (deaminating) | L-Aspartate + Fumarate → H+ + Succinate + Iminoaspartate | cytosol | 1.4.3.16 | NODE_1_1136861_1135338 | -

Genes: NODE_1_305704_306282, NODE_1_412169_413848, NODE_1_1136861_1135338, NODE_1_1135301_1134420, NODE_1_1138131_1137082